Ascorbate and aldarate metabolism in Micavibrio aeruginosavorus (strain ARL-13)
Subsystem of Path2Models BMID000000140406, a genome-scale metabolic model of Micavibrio aeruginosavorus (strain ARL-13). It holds 1 reaction and 1 gene.
The model assigns no subsystems; reactions are grouped by the KEGG pathway of their KEGG reaction, so a group may be only a fragment of its pathway. Arrows are two-way because the pipeline did not curate directions.

1. UDP-glucose:NAD+ 6-oxidoreductase (MNXR24865_i), EC 1.1.1.22
   H2O + UDP-D-glucose(2-) + 2 NAD(+) ⇌ 3 H(+) + 2 NADH(2-) + UDP-alpha-D-glucuronate(3-)  (intracellular)
   Genes: MetaCyc_GJBW_315_MONOMER